One subsystem of AGORA2 Actinobacillus pleuropneumoniae serovar 11 str 56153, a genome-scale metabolic model of Actinobacillus pleuropneumoniae serovar 11 str 56153, version 2.01: 30 reactions and 28 genes.

- D-Arabinose 5-phosphate + Water + Phosphoenolpyruvate <=> 3-Deoxy-D-manno-octulosonate 8-phosphate + hydrogenphosphate in the cytosol. 3-deoxy-D-manno-octulosonic-acid 8-phosphate synthease, reversible (EC 2.5.1.55), encoded by APPSER11_RS00050.
- Water + 3-Deoxy-D-manno-octulosonate 8-phosphate => 3-Deoxy-D-manno-2-octulosonate + hydrogenphosphate in the cytosol. 3-deoxy-manno-octulosonate-8-phosphatase (EC 3.1.3.45), encoded by DRF63_RS00250 [WP_005595671.1] or APPSER11_RS00320.
- CTP + 3-Deoxy-D-manno-2-octulosonate => CMP-3-deoxy-D-manno-octulosonate + Diphosphate in the cytosol. 3-deoxy-manno-octulosonate cytidylyltransferase (EC 2.7.7.38), encoded by (WP_011848307.1 or APPSER11_RS00495) or (DRF63_RS02210 [WP_005596459.1] or APPSER11_RS02190).
- CMP-3-deoxy-D-manno-octulosonate + KDO-lipid IV(A) <=> CMP + proton + KDO(2)-lipid IV(A) in the cytosol. 3-deoxy-D-manno-octulosonic acid transferase (EC 2.4.99.13), no gene assigned.
- Dodecanoyl-ACP (n-C12:0ACP) + KDO(2)-lipid IV(A) => acyl carrier protein + KDO(2)-lipid IV(A) with laurate in the cytosol. Endotoxin Synthesis (lauroyl transferase) (EC 2.3.1.-), encoded by APPSER11_RS04725 or DRF63_RS04785 [WP_005597431.1] or APPSER11_RS00935.
- KDO(2)-lipid IV(A) with laurate + Myristoyl-ACP (n-C14:0ACP) => acyl carrier protein + KDO(2)-lipid (A) in the cytosol. Endotoxin Synthesis (myristoyl transferase) (EC 2.3.1.-), encoded by lpxM [WP_005620549.1].
- ADP-L-glycero-D-manno-heptose + KDO(2)-lipid (A) => ADP + proton + heptosyl-kdo2-lipidA in the cytosol. heptosyltransferase I (LPS core synthesis) (EC 2.4.1.-), encoded by APPSER11_RS07585.
- ADP-L-glycero-D-manno-heptose + heptosyl-kdo2-lipidA => ADP + proton + heptosyl-heptosyl-kdo2-lipidA in the cytosol. heptosyltransferase II (LPS core synthesis) (EC 2.4.1.-), encoded by APPSER11_RS02230 or APPSER11_RS01005 or APPSER11_RS07590.
- ATP + heptosyl-heptosyl-kdo2-lipidA => ADP + proton + phospho-heptosyl-heptosyl-kdo2-lipidA in the cytosol. LPS heptose kinase I (LPS core synthesis) (EC 2.7.1.166), no gene assigned.
- ADP-L-glycero-D-manno-heptose + phospho-heptosyl-heptosyl-kdo2-lipidA => ADP + proton + heptosyl-phospho-heptosyl-heptosyl-kdo2-lipidA in the cytosol. heptosyltransferase III (LPS core synthesis) (EC 2.4.1.-), no gene assigned.
- ATP + heptosyl-phospho-heptosyl-heptosyl-kdo2-lipidA => ADP + proton + phospho-heptosyl-phospho-heptosyl-heptosyl-kdo2-lipidA in the cytosol. LPS heptose kinase II (LPS core synthesis) (EC 2.7.1.167), no gene assigned.
- CMP-3-deoxy-D-manno-octulosonate + phospho-heptosyl-phospho-heptosyl-heptosyl-kdo2-lipidA => CMP + proton + kdo-phospho-heptosyl-phospho-heptosyl-heptosyl-kdo2-lipidA in the cytosol. 3-deoxy-D-manno-octulosonic acid transferase III (LPS core biosynthesis) (EC 2.4.99.12), no gene assigned.
- dTDP-L-rhamnose + kdo-phospho-heptosyl-phospho-heptosyl-heptosyl-kdo2-lipidA => dTDP + proton + inner core oligosaccharide lipid A (E coli) in the cytosol. rhamnosyltransferase I (LPS core biosynthesis) (EC 2.4.1.-), no gene assigned.
- inner core oligosaccharide lipid A (E coli) + UDPglucose => glucosyl-inner core oligosaccharide lipid A + proton + UDP in the cytosol. glucosyltransferase I (LPS core synthesis) (EC 2.4.1.-), no gene assigned.
- glucosyl-inner core oligosaccharide lipid A + UDPglucose => galactosyl-glucosyl-inner core oligosaccharide lipid A + proton + UDP in the cytosol. galactosyltransferase I (LPS core synthesis) (EC 2.4.1.-), no gene assigned.
- galactosyl-glucosyl-inner core oligosaccharide lipid A + UDPglucose => glucosyl-galactosyl-glucosyl-inner core oligosaccharide lipid A + proton + UDP in the cytosol. glucosyltransferase II (LPS core synthesis) (EC 2.4.1.-), no gene assigned.
- glucosyl-galactosyl-glucosyl-inner core oligosaccharide lipid A + UDPglucose => glucosyl-glucosyl-galactosyl-glucosyl-inner core oligosaccharide lipid A + proton + UDP in the cytosol. glucosyltransferase III (LPS core synthesis) (EC 2.4.1.-), no gene assigned.
- ADP-L-glycero-D-manno-heptose + glucosyl-glucosyl-galactosyl-glucosyl-inner core oligosaccharide lipid A => ADP + core oligosaccharide lipid A + proton in the cytosol. heptosyltransferase IV (LPS core synthesis) (EC 2.4.1.56), no gene assigned.
- CMP-3-deoxy-D-manno-octulosonate + 2,3,23-Tetrakis(beta-hydroxymyristoyl)-D-glucosaminyl-1,6-beta-D-glucosamine 1,4-bisphosphate => CMP + proton + KDO-lipid IV(A) in the cytosol. 3-deoxy-D-manno-octulosonic acid transferase (EC 2.4.99.12), no gene assigned.
- Sedoheptulose 7-phosphate <=> D-Glycero-D-manno-heptose 7-phosphate in the cytosol. sedoheptulose 7-phosphate isomerase (reversible) (EC 5.3.1.-), no gene assigned.
- ATP + D-Glycero-D-manno-heptose 7-phosphate => ADP + D-Glycero-D-manno-heptose 1,7-bisphosphate + proton in the cytosol. D-glycero-D-manno-heptose 7-phosphate kinase (EC 2.7.1.167, 2.7.7.70), no gene assigned.
- D-Glycero-D-manno-heptose 1,7-bisphosphate + Water => D-Glycero-D-manno-heptose 1-phosphate + hydrogenphosphate in the cytosol. D-glycero-D-manno-heptose 1,7-bisphosphate phosphatase (EC 3.1.3.82, 3.1.3.83), encoded by APPSER11_RS04445.
- ATP + D-Glycero-D-manno-heptose 1-phosphate + proton => ADP-D-glycero-D-manno-heptose + Diphosphate in the cytosol. D-glycero-D-manno-hepose 1-phosphate adenyltransferase (EC 2.7.1.167, 2.7.7.70), no gene assigned.
- ADP-D-glycero-D-manno-heptose => ADP-L-glycero-D-manno-heptose in the cytosol. ADP-D-glycero-D-manno-heptose epimerase (EC 5.1.3.20), encoded by APPSER11_RS09145.
- dTDP-4-dehydro-6-deoxy-L-mannose(2-) + proton + Nicotinamide adenine dinucleotide phosphate - reduced <=> dTDP-L-rhamnose + Nicotinamide adenine dinucleotide phosphate in the cytosol. dTDP-4-dehydrorhamnose reductase, reversible (EC 1.1.1.133), encoded by APPSER11_RS07865 or APPSER11_RS07865.
- Water + UDP-3-O-(3-hydroxytetradecanoyl)-N-acetylglucosamine => Acetate + UDP-3-O-(3-hydroxytetradecanoyl)-D-glucosamine in the cytosol. UDP-3-O-acetylglucosamine deacetylase (EC 3.5.1.108), encoded by lpxC [WP_005595622.1] or APPSER11_RS00190.
- (R)-3-Hydroxytetradecanoyl-[acyl-carrier protein] + UDP-3-O-(3-hydroxytetradecanoyl)-D-glucosamine => acyl carrier protein + proton + UDP-2,3-bis(3-hydroxytetradecanoyl)glucosamine in the cytosol. UDP-3-O-(3-hydroxymyristoyl)glucosamine acyltransferase (EC 2.3.1.191), encoded by APPSER11_RS02170.
- 2,3-Bis(3-hydroxytetradecanoyl)-beta-D-glucosaminyl 1-phosphate + UDP-2,3-bis(3-hydroxytetradecanoyl)glucosamine => proton + Lipid A Disaccharide + UDP in the cytosol. Lipid A disaccaride synthase (EC 2.4.1.182), encoded by APPSER11_RS00105 or WP_043991688.1.
- ATP + Lipid A Disaccharide => ADP + proton + 2,3,23-Tetrakis(beta-hydroxymyristoyl)-D-glucosaminyl-1,6-beta-D-glucosamine 1,4-bisphosphate in the cytosol. Tetraacyldisaccharide 4kinase (EC 2.7.1.130), encoded by DRF63_RS06955 [WP_005598320.1] or lpxK [WP_005598322.1] or APPSER11_RS06875.
- Water + UDP-2,3-bis(3-hydroxytetradecanoyl)glucosamine => 2 proton + 2,3-Bis(3-hydroxytetradecanoyl)-beta-D-glucosaminyl 1-phosphate + UMP in the cytosol. UDP-sugar hydrolase (EC 3.6.1.45), encoded by WP_005599379.1 or APPSER11_RS09645.

Subsystem: Lipopolysaccharide biosynthesis